2702.171 (emmamglass/bacterialvaginosis_interactions): Fatty acid biosynthesis
Organism: Gardnerella vaginalis
34 reactions and 6 genes.
The model file names no subsystems; reactions are grouped by the subsystem or pathway that their identifiers have in BiGG, VMH, KEGG or MetaCyc, so a group may be only a fragment of its pathway.
Gene identifiers with a prefix, such as sgy:Sgly_3035, appear to be sequence matches in KEGG and can belong to other species.

1. 2enoyl-acp reductase (c4:0), EC 1.3.1.9, 2.3.1.86
   Butyryl-ACP + NAD <=> But-2-enoyl-[acyl-carrier protein] + NADH + 2 H+  (cytosol)
   Genes: sgy:Sgly_3035 or gva:HMPREF0424_1197

2. Crotonoyl-[Acyl-Carrier-Protein] Hydratase, EC 4.2.1.58
   (R)-3-Hydroxybutanoyl-[acyl-carrier protein] <=> H2O + But-2-enoyl-[acyl-carrier protein]  (cytosol)
   Genes: gva:HMPREF0424_1197

3. C-acyltransferase(decarboxylating, oxoacyl- and enoyl-reducing), EC 1.3.1.9, 2.3.1.86
   Myristoyl-ACP + NAD <=> (2E)-Tetradecenoyl-[acp] + NADH + 2 H+  (cytosol)
   Genes: sgy:Sgly_3035 or gva:HMPREF0424_1197

4. Fatty-Acid Synthase, EC 2.3.1.85, 2.3.1.86, 4.2.1.59
   HMA <=> H2O + (2E)-Tetradecenoyl-[acp]  (cytosol)
   Genes: gva:HMPREF0424_1197

5. Trans Dodec-2-Enoyl-[Acp] Reductase, EC 1.3.1.9, 2.3.1.86
   Dodecanoyl-ACP + NAD <=> (2E)-Dodecenoyl-[acp] + NADH + 2 H+  (cytosol)
   Genes: sgy:Sgly_3035 or gva:HMPREF0424_1197

6. Fatty-Acid Synthase, EC 2.3.1.85, 2.3.1.86, 4.2.1.58
   D-3-Hydroxydodecanoyl-[acp] <=> H2O + (2E)-Dodecenoyl-[acp]  (cytosol)
   Genes: gva:HMPREF0424_1197

7. 2enoyl-acp reductase (c16:0), EC 1.3.1.9, 2.3.1.86
   hexadecanoyl-acp + NAD <=> (2E)-Hexadecenoyl-[acp] + NADH + H+  (cytosol)
   Genes: sgy:Sgly_3035 or gva:HMPREF0424_1197

8. Fatty-Acid Synthase, EC 2.3.1.85, 2.3.1.86, 4.2.1.61
   2 H+ + R-3-hydroxypalmitoyl-acyl-carrierprotein- <=> H2O + (2E)-Hexadecenoyl-[acp]  (cytosol)
   Genes: gva:HMPREF0424_1197

9. Trans Oct-2-Enoyl-[Acp] Reductase, EC 1.3.1.9, 2.3.1.86
   Octanoyl-ACP + NAD <=> (2E)-Octenoyl-[acp] + NADH + H+  (cytosol)
   Genes: sgy:Sgly_3035 or gva:HMPREF0424_1197

10. Fatty-Acid Synthase, EC 2.3.1.85, 2.3.1.86, 4.2.1.58
   (R)-3-Hydroxyoctanoyl-[acyl-carrier protein] <=> H2O + (2E)-Octenoyl-[acp]  (cytosol)
   Genes: gva:HMPREF0424_1197

11. 2enoyl-acp reductase (c10:0), EC 1.3.1.9, 2.3.1.86
   Decanoyl-ACP + NAD <=> (2E)-Decenoyl-[acp] + NADH + 2 H+  (cytosol)
   Genes: sgy:Sgly_3035 or gva:HMPREF0424_1197

12. Fatty-Acid Synthase, EC 2.3.1.85, 2.3.1.86, 4.2.1.58
   (R)-3-Hydroxydecanoyl-[acyl-carrier protein] <=> H2O + H+ + (2E)-Decenoyl-[acp]  (cytosol)
   Genes: gva:HMPREF0424_1197

13. Trans Hex-2-Enoyl-[Acp]-Reductase, EC 1.3.1.9, 2.3.1.86
   Hexanoyl-ACP + NAD <=> (2E)-Hexenoyl-[acp] + NADH + H+  (cytosol)
   Genes: sgy:Sgly_3035 or gva:HMPREF0424_1197

14. Fatty-Acid Synthase, EC 2.3.1.85, 2.3.1.86, 4.2.1.58
   D-3-Hydroxyhexanoyl-[acp] <=> H2O + (2E)-Hexenoyl-[acp]  (cytosol)
   Genes: gva:HMPREF0424_1197

15. 3-Oxo-Dodecanoyl-[Acyl-Carrier Protein] Reductase, EC 1.1.1.100, 2.3.1.85, 2.3.1.86
   D-3-Hydroxydodecanoyl-[acp] + NADP <=> 3-oxododecanoyl-acp + NADPH  (cytosol)
   Genes: gva:HMPREF0424_1197

16. 3-oxo-dodecanoyl-[acyl-carrier protein] synthase, EC 2.3.1.179, 2.3.1.180, 2.3.1.41
   Decanoyl-ACP + Malonyl-acyl-carrierprotein- <=> CO2 + 3-oxododecanoyl-acp + ACP  (cytosol)
   Genes: gva:HMPREF0424_1197

17. 3-oxoacyl-[acyl-carrier-protein] synthase, EC 2.3.1.179, 2.3.1.180, 2.3.1.41
   Malonyl-acyl-carrierprotein- + Myristoyl-ACP <=> 3-oxohexadecanoyl-acp + CO2 + ACP  (cytosol)
   Genes: gva:HMPREF0424_1197

18. (3R)-3-Hydroxypalmitoyl-[acyl-carrier-protein]:NADP+ oxidoreductase, EC 1.1.1.100, 2.3.1.85, 2.3.1.86
   R-3-hydroxypalmitoyl-acyl-carrierprotein- + NADP + 2 H+ <=> NADPH + 3-oxohexadecanoyl-acp  (cytosol)
   Genes: gva:HMPREF0424_1197

19. Acetoacetyl-[Acyl-Carrier Protein] Synthase, EC 2.3.1.179, 2.3.1.180, 2.3.1.41
   Acetyl-ACP + Malonyl-acyl-carrierprotein- <=> Acetoacetyl-ACP + CO2 + ACP  (cytosol)
   Genes: gva:HMPREF0424_1197

20. (3R)-3-Hydroxybutanoyl-[acyl-carrier protein]:NADP+ oxidoreductase, EC 1.1.1.100, 2.3.1.85, 2.3.1.86
   (R)-3-Hydroxybutanoyl-[acyl-carrier protein] + NADP <=> NADPH + Acetoacetyl-ACP  (cytosol)
   Genes: gva:HMPREF0424_1197

21. 3-Oxoacyl-[Acyl-Carrier-Protein] Synthase Homolog, EC 2.3.1.-, 2.3.1.179, 2.3.1.41
   H+ + hexadecanoyl-acp + Malonyl-acyl-carrierprotein- <=> 3-Oxostearoyl-[acp] + CO2 + ACP  (cytosol)
   Genes: gva:HMPREF0424_1197

22. Beta-Ketoacyl-Acp Synthetase, EC 2.3.1.179, 2.3.1.180, 2.3.1.41
   Dodecanoyl-ACP + Malonyl-acyl-carrierprotein- <=> CO2 + 3-oxotetradecanoyl-acp + ACP  (cytosol)
   Genes: gva:HMPREF0424_1197

23. 3-Oxo-Meristoyl-[Acyl-Carrier Protein] Reductase, EC 1.1.1.100, 2.3.1.85, 2.3.1.86
   HMA + NADP <=> 3-oxotetradecanoyl-acp + NADPH  (cytosol)
   Genes: gva:HMPREF0424_1197

24. FabD, EC 2.3.1.39, 2.3.1.85, 2.3.1.86
   Malonyl-CoA + H+ + ACP <=> CoA + Malonyl-acyl-carrierprotein-  (cytosol)
   Genes: gva:HMPREF0424_1197

25. 3-oxo-decanoyl-[acyl-carrier protein] synthase, EC 2.3.1.179, 2.3.1.180, 2.3.1.41
   Octanoyl-ACP + Malonyl-acyl-carrierprotein- <=> 3-oxodecanoyl-acp + CO2 + ACP  (cytosol)
   Genes: gva:HMPREF0424_1197

26. (3R)-3-Hydroxydecanoyl-[acyl-carrier-protein]:NADP+ oxidoreductase, EC 1.1.1.100, 2.3.1.85, 2.3.1.86
   (R)-3-Hydroxydecanoyl-[acyl-carrier protein] + NADP <=> NADPH + H+ + 3-oxodecanoyl-acp  (cytosol)
   Genes: gva:HMPREF0424_1197

27. 3-oxoacyl-[acyl-carrier-protein] synthase III, beta-ketoacyl-ACP synthase III / 3-ketoacyl-acyl carrier protein synthase III (KAS III), EC 2.3.1.179, 2.3.1.180, 2.3.1.38
   Acetyl-CoA + ACP <=> CoA + Acetyl-ACP  (cytosol)
   Genes: gva:HMPREF0424_1197

28. 3-oxo-hexanoyl-[acyl-carrier protein] synthase, EC 2.3.1.179, 2.3.1.180, 2.3.1.41
   Butyryl-ACP + Malonyl-acyl-carrierprotein- <=> 3-Oxohexanoyl-[acp] + CO2 + ACP  (cytosol)
   Genes: gva:HMPREF0424_1197

29. 3-Hydroxyhexanoyl-[Acyl-Carrier Protein] Reductase, EC 1.1.1.100, 2.3.1.85, 2.3.1.86
   NADP + D-3-Hydroxyhexanoyl-[acp] <=> NADPH + 3-Oxohexanoyl-[acp]  (cytosol)
   Genes: gva:HMPREF0424_1197

30. 3-oxo-octanoyl-[acyl-carrier protein] synthase, EC 2.3.1.179, 2.3.1.180, 2.3.1.41
   H+ + Hexanoyl-ACP + Malonyl-acyl-carrierprotein- <=> CO2 + 3-oxooctanoyl-acp + ACP  (cytosol)
   Genes: gva:HMPREF0424_1197

31. (3R)-3-Hydroxyoctanoyl-[acyl-carrier-protein]:NADP+ oxidoreductase, EC 1.1.1.100, 2.3.1.85, 2.3.1.86
   (R)-3-Hydroxyoctanoyl-[acyl-carrier protein] + NADP <=> 3-oxooctanoyl-acp + NADPH + H+  (cytosol)
   Genes: gva:HMPREF0424_1197

32. [Acyl-Carrier-Protein] Acetyltransferase
   CoA + H+ + hexadecanoyl-acp <=> Palmitoyl-CoA + ACP  (cytosol)

33. ACCOACr, EC 6.4.1.2
   ATP + Acetyl-CoA + H2CO3 => ADP + Phosphate + H+ + Malonyl-CoA  (cytosol)
   Genes: gva:HMPREF0424_1199

34. Acyl-Coenzyme A Ligase, EC 6.2.1.3
   Palmitate + ATP + CoA => Palmitoyl-CoA + PPi + AMP + H+  (cytosol)
   Genes: gva:HMPREF0424_0812 or gva:HMPREF0424_0949 or gva:HMPREF0424_0860